# Cardiolipin Biosynthesis CL(22:5(7Z,10Z,13Z,16Z,19Z)/18:1(11Z)/22:5(7Z,10Z,13Z,16Z,19Z)/18:1(9Z)) (SMP0072498, PW073514)

Organism: Mus musculus
Category: Metabolic

## Description
Cardiolipin (CL) is an important component of the inner mitochondrial membrane where it constitutes about 20% of the total lipid composition. It is essential for the optimal function of numerous enzymes that are involved in mitochondrial energy metabolism (Wikipedia). Cardiolipin biosynthesis occurs mainly in the mitochondria, but there also exists an alternative synthesis route for CDP-diacylglycerol that takes place in the endoplasmic reticulum. This second route may supplement this pathway. All membrane-localized enzymes are coloured dark green in the image. First, dihydroxyacetone phosphate (or glycerone phosphate) from glycolysis is used by the cytosolic enzyme glycerol-3-phosphate dehydrogenase [NAD(+)] to synthesize sn-glycerol 3-phosphate. Second, the mitochondrial outer membrane enzyme glycerol-3-phosphate acyltransferase esterifies an acyl-group to the sn-1 position of sn-glycerol 3-phosphate to form 1-acyl-sn-glycerol 3-phosphate (lysophosphatidic acid or LPA). Third, the enzyme 1-acyl-sn-glycerol-3-phosphate acyltransferase converts LPA into phosphatidic acid (PA or 1,2-diacyl-sn-glycerol 3-phosphate) by esterifying an acyl-group to the sn-2 position of the glycerol backbone. PA is then transferred to the inner mitochondrial membrane to continue cardiolipin synthesis. Fourth, magnesium-dependent phosphatidate cytidylyltransferase catalyzes the conversion of PA into CDP-diacylglycerol. Fifth, CDP-diacylglycerol--glycerol-3-phosphate 3-phosphatidyltransferase synthesizes phosphatidylglycerophosphate (PGP). Sixth, phosphatidylglycerophosphatase and protein-tyrosine phosphatase dephosphorylates PGP to form phosphatidylglycerol (PG). Last, cardiolipin synthase catalyzes the synthesis of cardiolipin by transferring a phosphatidyl group from a second CDP-diacylglycerol to PG. It requires a divalent metal cation cofactor.

## Reactions and transport
1. NADH + Dihydroxyacetone phosphate + Hydrogen Ion => NAD + Glycerol 3-phosphate; catalyst: Glycerol-3-phosphate dehydrogenase [NAD(+)], cytoplasmic (Gpd1)
2. Clupanodonoyl-CoA + Glycerol 3-phosphate => Coenzyme A + LPA(22:5(7Z,10Z,13Z,16Z,19Z)/0:0); catalyst: Glycerol-3-phosphate acyltransferase 1, mitochondrial (Gpam)
3. LPA(22:5(7Z,10Z,13Z,16Z,19Z)/0:0) + cis-Vaccenoyl-CoA => Coenzyme A + PA(22:5(7Z,10Z,13Z,16Z,19Z)/18:1(11Z)); catalyst: 1-acyl-sn-glycerol-3-phosphate acyltransferase epsilon (Agpat5)
4. Transport: PA(22:5(7Z,10Z,13Z,16Z,19Z)/18:1(11Z)) [Mitochondrial Outer Membrane] => PA(22:5(7Z,10Z,13Z,16Z,19Z)/18:1(11Z)) [Mitochondrial Inner Membrane]
5. Cytidine triphosphate + PA(22:5(7Z,10Z,13Z,16Z,19Z)/18:1(11Z)) => CDP-DG(22:5(7Z,10Z,13Z,16Z,19Z)/18:1(11Z)) + Pyrophosphate; catalyst: Phosphatidate cytidylyltransferase 2 (Cds2); EC 2.7.7.41
6. CDP-DG(22:5(7Z,10Z,13Z,16Z,19Z)/18:1(11Z)) + Glycerol 3-phosphate => Cytidine monophosphate + PGP(22:5(7Z,10Z,13Z,16Z,19Z)/18:1(11Z)); catalyst: CDP-diacylglycerol--glycerol-3-phosphate 3-phosphatidyltransferase, mitochondrial (Pgs1); EC 2.7.8.5
7. PGP(22:5(7Z,10Z,13Z,16Z,19Z)/18:1(11Z)) + Water => PG(22:5(7Z,10Z,13Z,16Z,19Z)/18:1(11Z)) + Phosphate; catalyst: Phosphatidylglycerophosphatase and protein-tyrosine phosphatase 1 (Ptpmt1)
8. CDP-DG(22:5(7Z,10Z,13Z,16Z,19Z)/18:1(9Z)) + PG(22:5(7Z,10Z,13Z,16Z,19Z)/18:1(11Z)) => CL(22:5(7Z,10Z,13Z,16Z,19Z)/18:1(11Z)/22:5(7Z,10Z,13Z,16Z,19Z)/18:1(9Z)) + Cytidine monophosphate; catalyst: Cardiolipin synthase (CMP-forming) (Crls1)

## Linked pathways
Glycolysis via Dihydroxyacetone phosphate

## Proteins
Glycerol-3-phosphate acyltransferase 1, mitochondrial (Gpam, Q61586); Phosphatidylglycerophosphatase and protein-tyrosine phosphatase 1 (Ptpmt1, Q66GT5); CDP-diacylglycerol--glycerol-3-phosphate 3-phosphatidyltransferase, mitochondrial (Pgs1, Q8BHF7); Phosphatidate cytidylyltransferase 2 (Cds2, Q99L43); 1-acyl-sn-glycerol-3-phosphate acyltransferase epsilon (Agpat5, Q9D1E8); Cardiolipin synthase (CMP-forming) (Crls1, Q80ZM8); Glycerol-3-phosphate dehydrogenase [NAD(+)], cytoplasmic (Gpd1, P13707)

## Metabolites
CDP-DG(22:5(7Z,10Z,13Z,16Z,19Z)/18:1(11Z)); CDP-DG(22:5(7Z,10Z,13Z,16Z,19Z)/18:1(9Z)); CL(22:5(7Z,10Z,13Z,16Z,19Z)/18:1(11Z)/22:5(7Z,10Z,13Z,16Z,19Z)/18:1(9Z)); Clupanodonoyl-CoA; Coenzyme A; Cytidine monophosphate; Cytidine triphosphate; Dihydroxyacetone phosphate; Glycerol 3-phosphate; Hydrogen Ion; LPA(22:5(7Z,10Z,13Z,16Z,19Z)/0:0); NAD; NADH; PA(22:5(7Z,10Z,13Z,16Z,19Z)/18:1(11Z)); PG(22:5(7Z,10Z,13Z,16Z,19Z)/18:1(11Z)); PGP(22:5(7Z,10Z,13Z,16Z,19Z)/18:1(11Z)); Phosphate; Pyrophosphate; Water; cis-Vaccenoyl-CoA